One subsystem of Gut microbiome atlas model msp_0129, a genome-scale metabolic model of [Clostridium] sp. CAG:58 (metagenomic species pangenome msp_0129): 42 reactions.
The model file names no subsystems; reactions are grouped by the subsystem or pathway that their identifiers have in BiGG, VMH, KEGG or MetaCyc, so a group may be only a fragment of its pathway.

- 2 5-Aminolevulinate => 2 H2O + H+ + Porphobilinogen in the cytosol. 5-Aminolevulinate hydro-lyase(adding 5-aminolevulinate and (EC 4.2.1.24), no gene assigned.
- H2O + 4 Porphobilinogen => 4 NH3 + Hydroxymethylbilane in the cytosol. Porphobilinogen ammonia-lyase (polymerizing) (EC 2.5.1.61, 4.3.1.8), no gene assigned.
- Hydroxymethylbilane <=> H2O + UroporphyrinogenIII in the cytosol. Hydroxymethylbilane hydro-lyase(cyclizing) (EC 4.2.1.75), no gene assigned.
- 2 S-Adenosyl-L-methionine + UroporphyrinogenIII <=> 2 S-Adenosyl-homocysteine + 2 H+ + Precorrin 2 in the cytosol. S-Adenosyl-L-methionine:uroporphyrin-III C-methyltransferase (EC 2.1.1.107), no gene assigned.
- S-Adenosyl-L-methionine + H+ + Precorrin 2 <=> S-Adenosyl-homocysteine + Precorrin 3A in the cytosol. S-Adenosyl-L-methionine:precorrin-4 C20-methyltransferase (EC 2.1.1.130), no gene assigned.
- 2 S-Adenosyl-L-methionine + Precorrin 6B <=> CO2 + 2 S-Adenosyl-homocysteine + 2 H+ + Precorrin 8 in the cytosol. S-Adenosyl-L-methionine:1-precorrin-6Y C5,15-methyltransferase (EC 2.1.1.132), no gene assigned.
- S-Adenosyl-L-methionine + Precorrin 3B <=> S-Adenosyl-homocysteine + 2 H+ + Precorrin 4 in the cytosol. S-Adenosyl-L-methionine:precorrin-3B C17-methyltransferase (EC 2.1.1.131), no gene assigned.
- S-Adenosyl-L-methionine + Precorrin 4 <=> S-Adenosyl-homocysteine + H+ + Precorrin 5 in the cytosol. S-adenosyl-L-methionine:precorrin-4 C11 methyltransferase (EC 2.1.1.133), no gene assigned.
- S-Adenosyl-L-methionine + Cobalt-precorrin 3 <=> S-Adenosyl-homocysteine + H+ + Cobalt-precorrin 4 in the cytosol. precorrin-3B C17-methyltransferase (EC 2.1.1.131), no gene assigned.
- S-Adenosyl-L-methionine + Cobalt-precorrin 4 <=> S-Adenosyl-homocysteine + Cobalt-precorrin 5 in the cytosol. cobalt-precorrin-4 methyltransferase (EC 2.1.1.133), no gene assigned.
- S-Adenosyl-homocysteine + H+ + Cobalt-precorrin 6 => S-Adenosyl-L-methionine + Cobalt-precorrin 5B in the cytosol. rxn07587 (EC 2.1.1.195), no gene assigned.
- 2 S-Adenosyl-L-methionine + CoproporphyrinogenIII <=> 2 CO2 + 2 L-Methionine + ProtoporphyrinogenIX + 2 5'-Deoxyadenosine in the cytosol. coproporphyrinogen-III:S-adenosyl-L-methionine (EC 1.3.99.22), no gene assigned.
- S-Adenosyl-L-methionine + Cobalt-precorrin 2 <=> S-Adenosyl-homocysteine + Cobalt-factor III in the cytosol. S-adenosyl-L-methionine:cobalt-factor-II C20-methyltransferase (EC 2.1.1.151), no gene assigned.
- H+ + Acetaldehyde + Cobalt-precorrin 5B => H2O + Cobalt-precorrin 5 in the cytosol. rxn07586 (EC 3.7.1.12), no gene assigned.
- H+ + Precorrin 8 <=> Hydrogenobyrinate in the cytosol. Precorrin 8X 11,12-methylmutase (EC 5.4.1.2), no gene assigned.
- 2 H2O + 2 ATP + 2 L-Glutamine + Hydrogenobyrinate <=> 2 ADP + 2 Phosphate + 2 L-Glutamate + 2 H+ + Hydrogenobyrinate diamide in the cytosol. rxn06887 (EC 6.3.5.9), no gene assigned.
- 4 H2O + 4 ATP + 4 L-Glutamine + Adenosyl cobyrinate diamide <=> 4 ADP + 4 Phosphate + 4 L-Glutamate + 4 H+ + Adenosylcobyric acid in the cytosol. adenosylcobyric acid synthase (glutamine-hydrolysing) (EC 6.3.5.10), no gene assigned.
- ATP + L-Glutamate + H+ + tRNA-Glu => PPi + AMP + L-Glutamyl-tRNA-Glu in the cytosol. L-Glutamate:tRNA(Glu) ligase (AMP-forming) (EC 6.1.1.17, 6.1.1.24), no gene assigned.
- NADPH + H+ + L-Glutamyl-tRNA-Glu <=> NADP + L-Glutamate1-semialdehyde + tRNA-Glu in the cytosol. L-glutamate-semialdehyde: NADP+ (EC 1.2.1.70), no gene assigned.
- 5-Aminolevulinate <=> L-Glutamate1-semialdehyde in the cytosol. (S)-4-Amino-5-oxopentanoate 4,5-aminomutase (EC 5.4.3.8), no gene assigned.
- 2 H2O + 2 ATP + 2 L-Glutamine + Cobyrinate <=> 2 ADP + 2 Phosphate + 2 L-Glutamate + 2 H+ + Cob(II)yrinate diamide in the cytosol. rxn06979 (EC 6.3.1.-), no gene assigned.
- FMNH2 + 2 Cob(II)yrinate diamide => FMN + 2 H+ + 2 Cob(I)yrinate diamide in the cytosol. cob(II)yrinic acid-a,c-diamide:FMN oxidoreductase (EC 1.16.8.1), no gene assigned.
- ATP + (R)-1-Aminopropan-2-yl phosphate + Adenosylcobyric acid <=> ADP + Phosphate + 2 H+ + Adenosyl cobinamide phosphate in the cytosol. adenosylcobyric acid:(R)-1-aminopropan-2-yl phosphate ligase (EC 6.3.1.10), no gene assigned.
- ADP + H+ + Adenosyl cobinamide phosphate => ATP + Adenosyl cobinamide in the cytosol. Adenosyl cobinamide kinase (EC 2.7.1.156), no gene assigned.
- Triphosphate + Adenosyl cobinamide => ATP + Cobinamide in the cytosol. ATP:cobinamide Cobeta-adenosyltransferase (EC 2.5.1.17), no gene assigned.
- ADP + Phosphate + H+ + Adenosyl cobinamide => ATP + 1-Aminopropan-2-ol + Adenosylcobyric acid in the cytosol. adenosylcobyric acid:(R)-1-aminopropan-2-ol ligase (ADP-forming) (EC 6.3.1.10), no gene assigned.
- GTP + H+ + Adenosyl cobinamide phosphate <=> PPi + Adenosylcobinamide-GDP in the cytosol. Adenosyl cobinamide phosphate guanyltransferase (EC 2.7.7.62), no gene assigned.
- alpha-Ribazole + Adenosylcobinamide-GDP <=> GMP + Calomide in the cytosol. Adenosylcobalamin 5'-phosphate synthase (EC 2.7.8.26), no gene assigned.
- ATP + Cbl <=> Calomide + Triphosphate in the cytosol. cob(I)alamin adenosyltransferase (EC 2.5.1.17), no gene assigned.
- Triphosphate + Adenosyl cobyrinate diamide => ATP + Cob(I)yrinate diamide in the cytosol. ATP:cob(I)yrinic acid-a,c-diamide Cobeta-adenosyltransferase (EC 2.5.1.17), no gene assigned.
- GDP + H+ + Adenosyl cobinamide phosphate => GTP + Adenosyl cobinamide in the cytosol. rxn04413 (EC 2.7.1.156), no gene assigned.
- 2 H+ + Siroheme => Sirohydrochlorin + Fe2+ in the cytosol. S-Adenosyl-L-methionine:uroporphyrin-III C-methyltransferase (EC 4.99.1.4), no gene assigned.
- NADH + H+ + Sirohydrochlorin => NAD + Precorrin 2 in the cytosol. S-Adenosyl-L-methionine:uroporphyrin-III C-methyltransferase (EC 1.3.1.76, 2.1.1.107), no gene assigned.
- Protoporphyrin + Fe2+ => Heme + 2 H+ in the cytosol. Protoporphyrin ferro-lyase (EC 4.99.1.1), no gene assigned.
- O2 + 2 H+ + CoproporphyrinogenIII => 2 H2O + 2 CO2 + ProtoporphyrinogenIX in the cytosol. Coproporphyrinogen:oxygen oxidoreductase(decarboxylating) (EC 1.3.3.3), no gene assigned.
- Nicotinate ribonucleotide + Dimethylbenzimidazole <=> H+ + Niacin + alpha-Ribazole 5'-phosphate in the cytosol. Nicotinate-nucleotide:dimethylbenzimidazole (EC 2.4.2.21), no gene assigned.
- H2O + alpha-Ribazole 5'-phosphate => Phosphate + H+ + alpha-Ribazole in the cytosol. alpha-ribazole 5-phosphate phosphatase (EC 3.1.3.73), no gene assigned.
- NADP + Precorrin 6B <=> NADPH + H+ + Precorrin 6A in the cytosol. precorrin-6Y:NADP+ oxidoreductase (EC 1.3.1.54), no gene assigned.
- Cobalt-precorrin 2 => 2 H+ + Co2+ + Sirohydrochlorin in the cytosol. sirohydrochlorin cobalt-lyase (EC 4.99.1.3), no gene assigned.
- NADPH + H+ + Cobalt-precorrin 6 <=> NADP + Cobalt-precorrin 6B in the cytosol. precorrin-6A reductase (EC 1.3.1.54), no gene assigned.
- Cobalt-precorrin 8 <=> Cobyrinate in the cytosol. precorrin-8X methylmutase (EC 5.4.1.2), no gene assigned.
- H+ + L-Threonine phosphate => CO2 + (R)-1-Aminopropan-2-yl phosphate in the cytosol. L-threonine-O-3-phosphate carboxy-lyase (EC 4.1.1.81), no gene assigned.

Subsystem: Porphyrin and chlorophyll metabolism